Taurine and hypotaurine metabolism in Klebsiella pneumoniae KCTC 2242
Subsystem of Path2Models BMID000000142801, a genome-scale metabolic model of Klebsiella pneumoniae KCTC 2242. It holds 8 reactions and 16 genes.
The model assigns no subsystems; reactions are grouped by the KEGG pathway of their KEGG reaction, so a group may be only a fragment of its pathway. Arrows are two-way because the pipeline did not curate directions.

- CO(2) + ammonioacetaldehyde + succinate(2-) + HSO(3)(-) ⇌ 2-oxoglutarate + taurine + dioxygen in the intracellular. Taurine, 2-oxoglutarate:O2 oxidoreductase (sulfite-forming) (EC 1.14.11.17), encoded by KPN2242_04015.
- H2O + NAD(+) + L-glutamate ⇌ H(+) + NADH(2-) + NH4(+) + 2-oxoglutarate in the intracellular. L-glutamate:NAD+ oxidoreductase (deaminating) (EC 1.4.1.2, 1.4.1.3, 1.4.1.4), encoded by KPN2242_03775 or KPN2242_10240 or KPN2242_09165 or KPN2242_03805 or KPN2242_21195 or KPN2242_21200.
- 2-oxoglutarate + taurine ⇌ sulfoacetaldehyde + L-glutamate in the intracellular. taurine:2-oxoglutarate aminotransferase (EC 2.6.1.55), encoded by KPN2242_05725.
- H(+) + sulfoacetaldehyde + NADPH ⇌ 2-hydroxyethane-1-sulfonate + NADP(+) in the intracellular. isethionate:NADP+ oxidoreductase (EC 1.1.1.313, 1.1.1.-), encoded by KPN2242_05720.
- H2O + L-alanine zwitterion + NAD(+) ⇌ H(+) + NADH(2-) + NH4(+) + pyruvate in the intracellular. L-Alanine:NAD+ oxidoreductase (deaminating) (EC 1.4.1.1), encoded by KPN2242_16500.
- taurine + (5-L-Glutamyl)-peptide ⇌ a peptide + 5-Glutamyl-taurine in the intracellular. (5-L-glutamyl)-peptide:taurine 5-glutamyltransferase (EC 2.3.2.2), encoded by KPN2242_11720 or KPN2242_22055.
- CoA + acetyl phosphate(2-) ⇌ acetyl-CoA(4-) + phosphate in the intracellular. acetyl-CoA:phosphate acetyltransferase (EC 2.3.1.8), encoded by KPN2242_16535 or KPN2242_17025.
- acetyl phosphate(2-) + ADP ⇌ acetate + ATP in the intracellular. ATP:acetate phosphotransferase (EC 2.7.2.1, 2.7.2.15), encoded by KPN2242_16530 or KPN2242_19060.

Genes: KPN2242_03775, KPN2242_10240, KPN2242_09165, KPN2242_03805, KPN2242_21195, KPN2242_21200, KPN2242_04015, KPN2242_16535, KPN2242_17025, KPN2242_11720, KPN2242_22055, KPN2242_16530, KPN2242_19060, KPN2242_05720, KPN2242_05725, KPN2242_16500